One subsystem of RECON1 (zakandrewking/Theseus), a genome-scale metabolic model of Homo sapiens: 9 reactions and 4 genes.

1. hypothetical enyme, EC 3.1.3.74
   H2O + Pyridoxamine 5'-phosphate => Phosphate + Pyridoxamine  (cytosol)
   Genes: PDXP

2. pyridoxamine kinase, EC 2.7.1.35
   ATP + Pyridoxamine => ADP + H+ + Pyridoxamine 5'-phosphate  (cytosol)
   Genes: PDXK

3. pyridoxamine 5'-phosphate oxidase
   H2O + O2 + Pyridoxamine 5'-phosphate <=> Hydrogen peroxide + Ammonium + Pyridoxal 5'-phosphate  (cytosol)
   Genes: PNPO

4. pyridoxine 5'-phosphate oxidase
   O2 + Pyridoxine 5'-phosphate <=> Hydrogen peroxide + Pyridoxal 5'-phosphate  (cytosol)
   Genes: PNPO

5. Pyridoxal 5-phosphate phosphatase, EC 3.1.3.74
   H2O + Pyridoxal 5'-phosphate => Phosphate + Pyridoxal  (cytosol)
   Genes: PDXP

6. pyridoxal dehydrogenase, EC 1.2.3.8
   H2O + O2 + Pyridoxal => 4-Pyridoxate + Hydrogen peroxide  (cytosol)
   Genes: AOX1

7. pyridoxal kinase, EC 2.7.1.35
   ATP + Pyridoxal => ADP + H+ + Pyridoxal 5'-phosphate  (cytosol)
   Genes: PDXK

8. Pyridoxine 5-phosphate phosphatase, EC 3.1.3.74
   H2O + Pyridoxine 5'-phosphate => Phosphate + Pyridoxine  (cytosol)
   Genes: PDXP

9. pyridoxine kinase, EC 2.7.1.35
   ATP + Pyridoxine => ADP + H+ + Pyridoxine 5'-phosphate  (cytosol)
   Genes: PDXK

Genes: PDXP, PNPO, PDXK, AOX1

Subsystem: Vitamin B6 Metabolism